Glycerophospholipid metabolism in Lactobacillus helveticus CNRZ32
Subsystem of KBase model GCF_000422165.1, a genome-scale metabolic model of Lactobacillus helveticus CNRZ32. It holds 38 reactions and 9 genes.
The model file names no subsystems; reactions are grouped by the subsystem or pathway that their identifiers have in BiGG, VMH, KEGG or MetaCyc, so a group may be only a fragment of its pathway.

1. Glycerophosphodiester phosphodiesterase (Glycerophosphoglycerol), EC 3.1.4.46
   H2O + Glycerophosphoglycerol → H+ + Glycerol-3-phosphate + Glycerol  (cytosol)
   Genes: LHE_RS12035 and LHE_RS14400

2. sn-Glycerol-3-phosphate:NADP+ 2-oxidoreductase, EC 1.1.1.94
   NADP + Glycerol-3-phosphate ⇌ NADPH + H+ + Glycerone-phosphate  (cytosol)
   Genes: LHE_RS15430
   KEGG R00844

3. sn-Glycerol-3-phosphate:NAD+ 2-oxidoreductase, EC 1.1.1.8, 1.1.1.94
   NAD + Glycerol-3-phosphate ⇌ NADH + H+ + Glycerone-phosphate  (cytosol)
   Genes: LHE_RS15430
   KEGG R00842

4. glycerol-3-phosphate acyltransferase (C18:0), EC 2.3.1.15
   H+ + Glycerol-3-phosphate + Octadecanoyl-ACP → ACP + 1-octadecanoyl-sn-glycerol 3-phosphate  (cytosol)
   Genes: LHE_RS18065 and LHE_RS19145

5. 1-octadecanoyl-sn-glycerol 3-phosphate O-acyltransferase (n-C18:0), EC 2.3.1.51
   2 H+ + Octadecanoyl-ACP + 1-octadecanoyl-sn-glycerol 3-phosphate → ACP + 1,2-dioctadecanoyl-sn-glycerol 3-phosphate  (cytosol)
   Genes: LHE_RS18960

6. CDP-diacylglycerol synthetase (n-C18:0), EC 2.7.7.41
   CTP + 1,2-dioctadecanoyl-sn-glycerol 3-phosphate ⇌ PPi + H+ + CDP-1,2-dioctadecanoylglycerol  (cytosol)
   Genes: LHE_RS18925

7. Phosphatidylglycerol synthase (n-C18:0), EC 2.7.8.5
   Glycerol-3-phosphate + CDP-1,2-dioctadecanoylglycerol ⇌ CMP + Phosphatidylglycerophosphate dioctadecanoyl  (cytosol)
   Genes: LHE_RS15365

8. phosphatidylglycerol phosphate phosphatase (n-C18:0), EC 3.1.3.27
   H2O + Phosphatidylglycerophosphate dioctadecanoyl → Phosphate + H+ + Phosphatidylglycerol dioctadecanoyl  (cytosol)

9. Phosphatidylserine syntase (n-C18:0), EC 2.7.8.8
   L-Serine + CDP-1,2-dioctadecanoylglycerol → CMP + 2 H+ + phosphatidylserine dioctadecanoyl  (cytosol)

10. Phosphatidylserine decarboxylase (n-C18:0), EC 4.1.1.65
   2 H+ + phosphatidylserine dioctadecanoyl → CO2 + phosphatidylethanolamine dioctadecanoyl  (cytosol)

11. diacylglycerol kinase (n-C18:0), EC 2.7.1.107
   ADP + 1,2-dioctadecanoyl-sn-glycerol 3-phosphate → ATP + 1,2-Diacyl-sn-glycerol dioctadecanoyl  (cytosol)

12. Phosphatidylglycerol synthase (n-C16:0), EC 2.7.8.5
   Glycerol-3-phosphate + CDP-1,2-dihexadecanoylglycerol ⇌ CMP + Phosphatidylglycerophosphate dihexadecanoyl  (cytosol)
   Genes: LHE_RS15365

13. Phosphatidylglycerol synthase (n-C18:1), EC 2.7.8.5
   Glycerol-3-phosphate + CDP-1,2-dioctadec-11-enoylglycerol ⇌ CMP + Phosphatidylglycerophosphate dioctadec-11-enoyl  (cytosol)
   Genes: LHE_RS15365

14. glycerol-3-phosphate acyltransferase (C12:0), EC 2.3.1.15
   Glycerol-3-phosphate + Dodecanoyl-ACP → ACP + 1-dodecanoyl-sn-glycerol 3-phosphate  (cytosol)
   Genes: LHE_RS18065 and LHE_RS19145

15. 1-tetradecanoyl-sn-glycerol 3-phosphate O-acyltransferase (n-C12:0), EC 2.3.1.51
   H+ + Dodecanoyl-ACP + 1-dodecanoyl-sn-glycerol 3-phosphate → ACP + 1,2-didodecanoyl-sn-glycerol 3-phosphate  (cytosol)
   Genes: LHE_RS18960

16. CDP-diacylglycerol synthetase (n-C12:0), EC 2.7.7.41
   CTP + 1,2-didodecanoyl-sn-glycerol 3-phosphate ⇌ PPi + H+ + CDP-1,2-didodecanoylglycerol  (cytosol)
   Genes: LHE_RS18925

17. Phosphatidylglycerol synthase (n-C12:0), EC 2.7.8.5
   Glycerol-3-phosphate + CDP-1,2-didodecanoylglycerol ⇌ CMP + Phosphatidylglycerophosphate didodecanoyl  (cytosol)
   Genes: LHE_RS15365

18. glycerol-3-phosphate acyltransferase (C14:0), EC 2.3.1.15
   Glycerol-3-phosphate + Myristoyl-ACP → ACP + 1-tetradecanoyl-sn-glycerol 3-phosphate  (cytosol)
   Genes: LHE_RS18065 and LHE_RS19145

19. 1-tetradecanoyl-sn-glycerol 3-phosphate O-acyltransferase (n-C14:0), EC 2.3.1.51
   H+ + Myristoyl-ACP + 1-tetradecanoyl-sn-glycerol 3-phosphate → ACP + 1,2-ditetradecanoyl-sn-glycerol 3-phosphate  (cytosol)
   Genes: LHE_RS18960

20. CDP-diacylglycerol synthetase (n-C14:0), EC 2.7.7.41
   CTP + 1,2-ditetradecanoyl-sn-glycerol 3-phosphate ⇌ PPi + H+ + CDP-1,2-ditetradecanoylglycerol  (cytosol)
   Genes: LHE_RS18925

21. Phosphatidylglycerol synthase (n-C14:0), EC 2.7.8.5
   Glycerol-3-phosphate + CDP-1,2-ditetradecanoylglycerol ⇌ CMP + Phosphatidylglycerophosphate ditetradecanoyl  (cytosol)
   Genes: LHE_RS15365

22. glycerol-3-phosphate acyltransferase (C18:1), EC 2.3.1.15
   2 H+ + Glycerol-3-phosphate + Octadecenoyl-ACP → ACP + 1-octadec-11-enoyl-sn-glycerol 3-phosphate  (cytosol)
   Genes: LHE_RS18065 and LHE_RS19145

23. 1-octadec-7-enoyl-sn-glycerol 3-phosphate O-acyltransferase (n-C18:1), EC 2.3.1.51
   H+ + Octadecenoyl-ACP + 1-octadec-11-enoyl-sn-glycerol 3-phosphate → ACP + 1,2-dioctadec-11-enoyl-sn-glycerol 3-phosphate  (cytosol)
   Genes: LHE_RS18960

24. CDP-diacylglycerol synthetase (n-C18:1), EC 2.7.7.41
   CTP + 1,2-dioctadec-11-enoyl-sn-glycerol 3-phosphate ⇌ PPi + H+ + CDP-1,2-dioctadec-11-enoylglycerol  (cytosol)
   Genes: LHE_RS18925

25. Phosphatidylglycerol synthase (n-C14:1), EC 2.7.8.5
   Glycerol-3-phosphate + CDP-1,2-ditetradec-7-enoylglycerol ⇌ CMP + Phosphatidylglycerophosphate ditetradec-7-enoyl  (cytosol)
   Genes: LHE_RS15365

26. CTP:sn-glycerol-3-phosphate cytidylyltransferase, EC 2.7.7.39
   CTP + Glycerol-3-phosphate ⇌ PPi + CDPglycerol  (cytosol)
   Genes: LHE_RS14450
   KEGG R00856

27. glycerol-3-phosphate acyltransferase (C14:1), EC 2.3.1.15
   2 H+ + Glycerol-3-phosphate + Tetradecenoyl-ACP → ACP + 1-tetradec-7-enoyl-sn-glycerol 3-phosphate  (cytosol)
   Genes: LHE_RS18065 and LHE_RS19145

28. 1-tetradec-7-enoyl-sn-glycerol 3-phosphate O-acyltransferase (n-C14:1), EC 2.3.1.51
   H+ + Tetradecenoyl-ACP + 1-tetradec-7-enoyl-sn-glycerol 3-phosphate → ACP + 1,2-ditetradec-7-enoyl-sn-glycerol 3-phosphate  (cytosol)
   Genes: LHE_RS18960

29. CDP-diacylglycerol synthetase (n-C14:1), EC 2.7.7.41
   CTP + 1,2-ditetradec-7-enoyl-sn-glycerol 3-phosphate ⇌ PPi + H+ + CDP-1,2-ditetradec-7-enoylglycerol  (cytosol)
   Genes: LHE_RS18925

30. glycerol-3-phosphate acyltransferase (C16:1), EC 2.3.1.15
   2 H+ + Glycerol-3-phosphate + Hexadecenoyl-ACP → ACP + 1-hexadec-9-enoyl-sn-glycerol 3-phosphate  (cytosol)
   Genes: LHE_RS18065 and LHE_RS19145

31. 1-hexadec-7-enoyl-sn-glycerol 3-phosphate O-acyltransferase (n-C16:1), EC 2.3.1.51
   H+ + Hexadecenoyl-ACP + 1-hexadec-9-enoyl-sn-glycerol 3-phosphate → ACP + 1,2-dihexadec-9-enoyl-sn-glycerol 3-phosphate  (cytosol)
   Genes: LHE_RS18960

32. CDP-diacylglycerol synthetase (n-C16:1), EC 2.7.7.41
   CTP + 1,2-dihexadec-9-enoyl-sn-glycerol 3-phosphate ⇌ PPi + H+ + CDP-1,2-dihexadec-9-enoylglycerol  (cytosol)
   Genes: LHE_RS18925

33. Phosphatidylglycerol synthase (n-C16:1), EC 2.7.8.5
   Glycerol-3-phosphate + CDP-1,2-dihexadec-9-enoylglycerol ⇌ CMP + Phosphatidylglycerophosphate dihexadec-9-enoyl  (cytosol)
   Genes: LHE_RS15365

34. glycerol-3-phosphate acyltransferase (C16:0), EC 2.3.1.15
   2 H+ + Glycerol-3-phosphate + Palmitoyl-ACP → ACP + 1-hexadecanoyl-sn-glycerol 3-phosphate  (cytosol)
   Genes: LHE_RS18065 and LHE_RS19145

35. 1-hexadecanoyl-sn-glycerol 3-phosphate O-acyltransferase (n-C16:0), EC 2.3.1.51
   H+ + Palmitoyl-ACP + 1-hexadecanoyl-sn-glycerol 3-phosphate → ACP + 1,2-dihexadecanoyl-sn-glycerol 3-phosphate  (cytosol)
   Genes: LHE_RS18960

36. CDP-diacylglycerol synthetase (n-C16:0), EC 2.7.7.41
   CTP + 1,2-dihexadecanoyl-sn-glycerol 3-phosphate ⇌ PPi + H+ + CDP-1,2-dihexadecanoylglycerol  (cytosol)
   Genes: LHE_RS18925

37. sn-Glycero-3-phosphocholine glycerophosphohydrolase, EC 3.1.4.2, 3.1.4.46
   H2O + Glycerophosphocholine → H+ + Glycerol-3-phosphate + Choline  (cytosol)
   Genes: LHE_RS12035 and LHE_RS14400
   KEGG R01030

38. sn-Glycero-3-phosphoethanolamine glycerophosphohydrolase, EC 3.1.4.2, 3.1.4.46
   H2O + Glycerophosphoethanolamine → H+ + Glycerol-3-phosphate + Aminoethanol  (cytosol)
   Genes: LHE_RS12035 and LHE_RS14400
   KEGG R01470

Genes: LHE_RS18960, LHE_RS18925, LHE_RS12035, LHE_RS14400, LHE_RS15430, LHE_RS18065, LHE_RS19145, LHE_RS15365, LHE_RS14450